Organism: Homo sapiens
Category: Metabolic

## Reactions and transport
1. NADH + Dihydroxyacetone phosphate + Hydrogen Ion => NAD + Glycerol 3-phosphate; catalysed by Glycerol-3-phosphate dehydrogenase [NAD(+)], cytoplasmic (GPD1)
2. Eicosanoyl-CoA + Glycerol 3-phosphate => Coenzyme A + LPA(20:0/0:0); catalysed by Glycerol-3-phosphate acyltransferase 1, mitochondrial (GPAM)
3. Clupanodonoyl-CoA + LPA(20:0/0:0) => Coenzyme A + PA(20:0/22:5(7Z,10Z,13Z,16Z,19Z)); catalysed by 1-acyl-sn-glycerol-3-phosphate acyltransferase alpha (AGPAT1)
4. Water + PA(20:0/22:5(7Z,10Z,13Z,16Z,19Z)) => DG(20:0/22:5(7Z,10Z,13Z,16Z,19Z)/0:0) + Phosphate; catalysed by Phosphatidate phosphatase LPIN1 (LPIN1)
5. DG(20:0/22:5(7Z,10Z,13Z,16Z,19Z)/0:0) + Erucoyl-CoA => Coenzyme A + TG(20:0/22:5(7Z,10Z,13Z,16Z,19Z)/22:1(13Z)); catalysed by Diacylglycerol O-acyltransferase 1 (DGAT1)

## Linked pathways
Glycolysis via Dihydroxyacetone phosphate

## Proteins
Glycerol-3-phosphate acyltransferase 1, mitochondrial (GPAM, Q9HCL2); Glycerol-3-phosphate dehydrogenase [NAD(+)], cytoplasmic (GPD1, P21695); 1-acyl-sn-glycerol-3-phosphate acyltransferase alpha (AGPAT1, Q99943); Diacylglycerol O-acyltransferase 1 (DGAT1, O75907); Phosphatidate phosphatase LPIN1 (LPIN1, Q14693)

## Metabolites
Clupanodonoyl-CoA; Coenzyme A; DG(20:0/22:5(7Z,10Z,13Z,16Z,19Z)/0:0); Dihydroxyacetone phosphate; Eicosanoyl-CoA; Erucoyl-CoA; Glycerol 3-phosphate; Hydrogen Ion; LPA(20:0/0:0); NAD; NADH; PA(20:0/22:5(7Z,10Z,13Z,16Z,19Z)); Phosphate; TG(20:0/22:5(7Z,10Z,13Z,16Z,19Z)/22:1(13Z)); Water

## Description
A triglyceride (TG, triacylglycerol, TAG, or triacylglyceride) is an ester derived from glycerol and three fatty acids. Triglycerides are the main constituents of body fat in humans and other animals, as well as vegetable fat. They are also present in the blood to enable the bidirectional transference of adipose fat and blood glucose from the liver, and are a major component of human skin oils. (Wikipedia) De novo biosynthesis of triglycerides is also known as the phosphatidic acid pathway, and it is mainly associated with the liver and adipose tissue. All membrane-localized enzymes are coloured dark green in the image. First, dihydroxyacetone phosphate (or glycerone phosphate) from glycolysis is used by the cytosolic enzyme glycerol-3-phosphate dehydrogenase [NAD(+)] to synthesize sn-glycerol 3-phosphate. Second, the mitochondrial outer membrane enzyme glycerol-3-phosphate acyltransferase esterifies an acyl-group to the sn-1 position of sn-glycerol 3-phosphate to form 1-acyl-sn-glycerol 3-phosphate (lysophosphatidic acid or LPA). The next three steps are localized to the endoplasmic reticulum membrane. The enzyme 1-acyl-sn-glycerol-3-phosphate acyltransferase converts LPA into phosphatidic acid (1,2-diacyl-sn-glycerol 3-phosphate) by esterifying an acyl-group to the sn-2 position of the glycerol backbone. Next, magnesium-dependent phosphatidate phosphatase catalyzes the conversion of phosphatidic acid into diacylglycerol. Last, the enzyme diacylglycerol O-acyltransferase synthesizes triacylglycerol from diacylglycerol and a fatty acyl-CoA.

## References
PMID 18238778, PMID 21873652, PMID 16214399, PMID 8944226, PMID 24549054, PMID 7772607, PMID 14702039, PMID 17974005

Pathway: De Novo Triacylglycerol Biosynthesis TG(20:0/22:5(7Z,10Z,13Z,16Z,19Z)/22:1(13Z)) (SMP0019441, PW020316)